A KEGG organism pathway
Organism: Vibrio cholerae O1 MJ-1236 (Prokaryotes > Bacteria > other Gammaproteobacteria > Vibrio)
Genes are placed on KEGG's reference pathway by orthology. The organism may not use every step.

## Interactions and regulation (reference wiring, genes placed by orthology)
- Key: -> activation, -| inhibition, => induced expression, =| repressed expression, --- binding, -+- dissociation, ..> indirect effect, -/- lost interaction, ... state change.
- VCD_000248 [cheA]/VCD_002303 [cheA]/VCD_002948 [cheA] -> VCD_000247 [cheY] group (VCD_000247 [cheY], VCD_002301 [cheY], VCD_002947 [cheY], VCD_002950 [cheY], VCD_003020 [cheY], VCD_003258 [cheY]); VCD_000254 [cheB]/VCD_002304 [cheB]/VCD_002944 [cheB]; VCD_000380 [cheV] group (VCD_000380 [cheV], VCD_002136 [cheV], VCD_002361 [cheV], VCD_002774 [cheV]) (phosphorylation)
- VCD_000254 [cheB]/VCD_002304 [cheB]/VCD_002944 [cheB] -> VCD_000074 [mcp] group (VCD_000074 [mcp], VCD_000171 [mcp], VCD_000222 [mcp], VCD_000251 [mcp], VCD_000255 [mcp], VCD_000273 [mcp], VCD_000284 [mcp], VCD_000306 [mcp], VCD_000310 [mcp], VCD_000364 [mcp], VCD_000409 [mcp], VCD_000467 [mcp], VCD_000548 [mcp], VCD_000660 [mcp], VCD_001005 [mcp], VCD_001091 [mcp], VCD_001158 [mcp], VCD_001339 [mcp], VCD_001400 [mcp], VCD_001564 [mcp], VCD_001916 [mcp], VCD_002214 [mcp], VCD_002464 [mcp], VCD_002494 [mcp], VCD_002517 [mcp], VCD_002732 [mcp], VCD_002840 [mcp], VCD_002934 [mcp], VCD_002940 [mcp], VCD_002941 [mcp], VCD_002942 [mcp], VCD_002951 [mcp], VCD_003023 [mcp], VCD_003053 [mcp], VCD_003061 [mcp], VCD_003102 [mcp]); VCD_000350 [aer]/VCD_000664 [aer]/VCD_001093 [aer] (demethylation, inhibition)
- VCD_000350 [aer]/VCD_000664 [aer]/VCD_001093 [aer] -> the complex of VCD_000249 [cheW] group (VCD_000249 [cheW], VCD_000250 [cheW], VCD_002306 [cheW], VCD_002307 [cheW], VCD_002943 [cheW]) + VCD_000248 [cheA]/VCD_002303 [cheA]/VCD_002948 [cheA]
- VCD_000074 [mcp] group -> the complex of VCD_000249 [cheW] group + VCD_000248 [cheA]/VCD_002303 [cheA]/VCD_002948 [cheA]
- VCD_000247 [cheY] group ..> the complex of VCD_002246 [fliN] + VCD_002245 [fliM] + VCD_002239 [fliG]
- VCD_000247 [cheY] group -+- VCD_003257 [cheC]
- VCD_003257 [cheC] --- VCD_000253 [cheD]
- VCD_000253 [cheD] -> VCD_000074 [mcp] group; VCD_000350 [aer]/VCD_000664 [aer]/VCD_001093 [aer]
- the complex of VCD_002246 [fliN] + VCD_002245 [fliM] + VCD_002239 [fliG] ..> the complex of VCD_003440 [motA] + VCD_003439 [motB]
- VCD_000252 [cheR]/VCD_002137 [cheR]/VCD_002946 [cheR] -> VCD_000074 [mcp] group; VCD_000350 [aer]/VCD_000664 [aer]/VCD_001093 [aer] (methylation, inhibition)
- VCD_002302 [cheZ] -| VCD_000247 [cheY] group (dephosphorylation)
- VCD_001247 [cheX] -| VCD_000247 [cheY] group (dephosphorylation)
- VCD_002246 [fliN] -| VCD_000247 [cheY] group (dephosphorylation)
- Maltose -> VCD_000389 [malE]
- D-Ribose -> VCD_000116 [rbsB]
- D-Galactose -> VCD_003012 [mglB]

## Genes
- VCD_000074: methyl-accepting chemotaxis protein [K03406]
- VCD_000171: methyl-accepting chemotaxis protein [K03406]
- VCD_000222: methyl-accepting chemotaxis protein [K03406]
- VCD_000251: methyl-accepting chemotaxis protein III [K03406]
- VCD_000255: methyl-accepting chemotaxis protein [K03406]
- VCD_000273: methyl-accepting chemotaxis protein [K03406]
- VCD_000284: methyl-accepting chemotaxis protein [K03406]
- VCD_000306: N-acetylglucosamine regulated methyl-accepting chemotaxis protein [K03406]
- VCD_000310: methyl-accepting chemotaxis protein [K03406]
- VCD_000364: methyl-accepting chemotaxis protein [K03406]
- VCD_000409: methyl-accepting chemotaxis protein [K03406]
- VCD_000467: methyl-accepting chemotaxis protein [K03406]
- VCD_000548: methyl-accepting chemotaxis protein [K03406]
- VCD_000660: methyl-accepting chemotaxis protein [K03406]
- VCD_001005: methyl-accepting chemotaxis protein [K03406]
- VCD_001091: methyl-accepting chemotaxis protein [K03406]
- VCD_001158: N-acetylglucosamine regulated methyl-accepting chemotaxis protein [K03406]
- VCD_001339: methyl-accepting chemotaxis protein [K03406]
- VCD_001400: methyl-accepting chemotaxis protein [K03406]
- VCD_001564: methyl-accepting chemotaxis protein [K03406]
- VCD_001916: methyl-accepting chemotaxis protein [K03406]
- VCD_002214: methyl-accepting chemotaxis protein [K03406]
- VCD_002464: methyl-accepting chemotaxis protein [K03406]
- VCD_002494: methyl-accepting chemotaxis protein [K03406]
- VCD_002517: methyl-accepting chemotaxis protein [K03406]
- VCD_002732: methyl-accepting chemotaxis protein [K03406]
- VCD_002840: hypothetical protein [K03406]
- VCD_002934: methyl-accepting chemotaxis protein [K03406]
- VCD_002940: methyl-accepting chemotaxis protein [K03406]
- VCD_002941: methyl-accepting chemotaxis protein [K03406]
- VCD_002942: methyl-accepting chemotaxis protein [K03406]
- VCD_002951: methyl-accepting chemotaxis protein [K03406]
- VCD_003023: methyl-accepting chemotaxis protein [K03406]
- VCD_003053: methyl-accepting chemotaxis protein [K03406]
- VCD_003061: methyl-accepting chemotaxis protein [K03406]
- VCD_003102: methyl-accepting chemotaxis protein [K03406]
- VCD_000350: aerotaxis sensor receptor protein [K03776]
- VCD_000664: methyl-accepting chemotaxis protein [K03776]
- VCD_001093: methyl-accepting chemotaxis protein [K03776]
- VCD_000389: maltose/maltodextrin ABC transporter substrate binding periplasmic protein MalE [K10108]
- VCD_000116: ribose ABC transport system ribose-binding protein RbsB [K10439]
- VCD_003012: galactose/methyl galactoside ABC transport system D-galactose-binding MglB [K10540]
- VCD_000248: chemotaxis protein CheA [K03407; EC 2.7.13.3]
- VCD_002303: chemotaxis protein CheA [K03407; EC 2.7.13.3]
- VCD_002948: chemotaxis protein CheA [K03407; EC 2.7.13.3]
- VCD_000249: positive regulator of CheA protein activity (CheW) [K03408]
- VCD_000250: positive regulator of CheA protein activity (CheW) [K03408]
- VCD_002306: CheW domain protein [K03408]
- VCD_002307: positive regulator of CheA protein activity (CheW) [K03408]
- VCD_002943: positive regulator of CheA protein activity (CheW) [K03408]
- VCD_000247: chemotaxis regulator - transmits chemoreceptor signals to flagelllar motor components CheY [K03413]
- VCD_002301: chemotaxis regulator - transmits chemoreceptor signals to flagelllar motor components CheY [K03413]
- VCD_002947: chemotaxis regulator - transmits chemoreceptor signals to flagelllar motor components CheY [K03413]
- VCD_002950: chemotaxis regulator - transmits chemoreceptor signals to flagelllar motor components CheY [K03413]
- VCD_003020: hypothetical protein [K03413]
- VCD_003258: chemotaxis protein CheC --inhibitor of MCP methylation [K03413]
- VCD_003257: chemotaxis protein CheC --inhibitor of MCP methylation [K03410]
- VCD_002302: chemotaxis response - phosphatase CheZ [K03414]
- VCD_001247: chemotaxis protein CheX [K03409]
- VCD_000254: chemotaxis response regulator protein-glutamate methylesterase CheB [K03412; EC 3.1.1.61, 3.5.1.44]
- VCD_002304: chemotaxis response regulator protein-glutamate methylesterase CheB [K03412; EC 3.1.1.61, 3.5.1.44]
- VCD_002944: chemotaxis response regulator protein-glutamate methylesterase CheB [K03412; EC 3.1.1.61, 3.5.1.44]
- VCD_000380: chemotaxis protein CheV [K03415]
- VCD_002136: chemotaxis protein CheV [K03415]
- VCD_002361: chemotaxis protein CheV [K03415]
- VCD_002774: chemotaxis protein CheV [K03415]
- VCD_000253: chemotaxis protein CheD [K03411; EC 3.5.1.44]
- VCD_000252: chemotaxis protein methyltransferase CheR [K00575; EC 2.1.1.80]
- VCD_002137: chemotaxis protein methyltransferase CheR [K00575; EC 2.1.1.80]
- VCD_002946: chemotaxis protein methyltransferase CheR [K00575; EC 2.1.1.80]
- VCD_002239: flagellar motor switch protein FliG [K02410]
- VCD_002245: flagellar motor switch protein FliM [K02416]
- VCD_002246: flagellar motor switch protein FliN [K02417]
- VCD_003440: Flagellar motor rotation protein MotA [K02556]
- VCD_003439: Flagellar motor rotation protein MotB [K02557]

Name of this pathway: Bacterial chemotaxis - Vibrio cholerae O1 MJ-1236
KEGG pathway vcj02030
Class: Cellular Processes > Cell motility
